bin_24_unicycler (gzampieri/coco_paper): Pentose phosphate pathway
Organism: an organism or community that the file does not name
10 reactions and 12 genes.
The model file names no subsystems; reactions are grouped by the subsystem or pathway that their identifiers have in BiGG, VMH, KEGG or MetaCyc, so a group may be only a fragment of its pathway.

1. 6-phosphogluconate dehydratase, EC 4.2.1.12
   6-Phospho-D-gluconate -> 2-Dehydro-3-deoxy-D-gluconate 6-phosphate + H2O  (cytosol)

2. 2-dehydro-3-deoxy-phosphogluconate aldolase, EC 4.1.2.55
   2-Dehydro-3-deoxy-D-gluconate 6-phosphate -> Glyceraldehyde 3-phosphate + Pyruvate  (cytosol)
   Genes: bin_24_unicycler__1_268

3. Transaldolase, EC 2.2.1.2
   Glyceraldehyde 3-phosphate + Sedoheptulose 7-phosphate <-> D-Erythrose 4-phosphate + D-Fructose 6-phosphate  (cytosol)
   Genes: bin_24_unicycler__8_40

4. Sedoheptulose 1,7-bisphosphate D-glyceraldehyde-3-phosphate-lyase, EC 4.1.2.13
   Sedoheptulose 1,7-bisphosphate <-> Dihydroxyacetone phosphate + D-Erythrose 4-phosphate  (cytosol)
   Genes: bin_24_unicycler__7_3

5. Transketolase, EC 2.2.1.1
   D-Erythrose 4-phosphate + D-Xylulose 5-phosphate <-> D-Fructose 6-phosphate + Glyceraldehyde 3-phosphate  (cytosol)
   Genes: (bin_24_unicycler__2_317 and bin_24_unicycler__2_318) or (bin_24_unicycler__8_41 and bin_24_unicycler__8_43)

6. Transketolase, EC 2.2.1.1
   Alpha-D-Ribose 5-phosphate + D-Xylulose 5-phosphate <-> Glyceraldehyde 3-phosphate + Sedoheptulose 7-phosphate  (cytosol)
   Genes: (bin_24_unicycler__2_317 and bin_24_unicycler__2_318) or (bin_24_unicycler__8_41 and bin_24_unicycler__8_43)

7. Phosphofructokinase (s7p), EC 2.7.1.11
   ATP + Sedoheptulose 7-phosphate -> ADP + H+ + Sedoheptulose 1,7-bisphosphate  (cytosol)
   Genes: bin_24_unicycler__7_2 or bin_24_unicycler__7_6

8. Phosphogluconate dehydrogenase, EC 1.1.1.44
   6-Phospho-D-gluconate + NADP+ -> CO2 + NADPH + D-Ribulose 5-phosphate  (cytosol)
   Genes: bin_24_unicycler__13_21

9. Ribulose 5-phosphate 3-epimerase, EC 5.1.3.1
   D-Ribulose 5-phosphate <-> D-Xylulose 5-phosphate  (cytosol)
   Genes: bin_24_unicycler__2_108

10. Ribose-5-phosphate isomerase, EC 5.3.1.6
   Alpha-D-Ribose 5-phosphate <-> D-Ribulose 5-phosphate  (cytosol)
   Genes: bin_24_unicycler__8_42